Cardiolipin Biosynthesis CL(14:1(11Z)/15:0/15:0/24:0) (SMP0008839, PW009697)

Organism: Saccharomyces cerevisiae
Category: Metabolite Pathway / Metabolic

Description:
The biosynthesis of cardiolipin (CL) begins in the endoplasmic reticulum. Glycerone phosphate interacts with an NADPH resulting in the release of NADP and glycerol 3-phosphate. Glycerol 3-phosphate reacts with glycerol-3-phosphate O-acyltransferase resulting in the release of 1-acyl-sn-glycerol 3-phosphate (lysophosphatidic acid or LysoPA). The resulting compound reacts with an acyl-CoA via lysophosphatidate acyltransferase, resulting in the release of a phosphatidic acid (PA or 1,2-diacyl-sn-glycerol 3-phosphate). Phosphatidic acid is transported to the mitochondrial outer membrane. Once in, it gets transported into the mitochondrial inner membrane. The phosphatidic acid reacts with cytidine triphosphate through a phosphatidate cytidyltransferase resulting in the release of a CDP-diacylglycerol (CDP-DG). The resulting compound reacts with a glycerol 3-phosphate through a CDP-diacylglycerol-glycerol-3-phosphate 3-phosphatidyltransferase resulting in the release of cytidine monophosphate and phosphatidylglycerophosphate (PGP). PGP reacts with phosphatidylglycerophosphatase GEP4 resulting in the release of phosphatidylglycerol (PG). PG reacts with a CDP-DG through a cardiolipin synthase resulting in the release of CL and cytidine monophosphate. Cardiolipin remodelling begins with the removal of an acyl chain to form 1-monolysocardiolipin (1-MLCL) via the lipase Cld1p. This is followed by the enzyme Taz1p transferring an acyl chain from a phospholipid (e.g. phosphatidylcholine) to reform cardiolipin.

Reactions:
1. Hydrogen Ion + Glycerone phosphate + NADPH => NADP + Glycerol 3-phosphate
2. (2E)-Hexadecenoyl-CoA + Glycerol 3-phosphate => Coenzyme A + 1-palmitoylglycerol 3-phosphate; catalyst: Glycerol-3-phosphate O-acyltransferase (GPT2, SCT1)
3. Palmityl-CoA + 1-palmitoylglycerol 3-phosphate => Coenzyme A + PA(14:1(11Z)/15:0); catalyst: oleoyl-CoA: lysophosphatidate acyltransferase (LOA1, ALE1, TGL4, SLC1, TGL5)
4. Transport: PA(14:1(11Z)/15:0) [Mitochondrial Outer Membrane] => PA(14:1(11Z)/15:0) [Inner Membrane]; transporter: Ups1/Mdm35p heterodimer (UPS1, MDM35)
5. Transport: PA(14:1(11Z)/15:0) [Endoplasmic Reticulum] => PA(14:1(11Z)/15:0) [Mitochondrial Outer Membrane]; transporter: ERMES COMPLEX (MMM1, MDM12, MDM10, MDM34)
6. Cytidine triphosphate + Hydrogen Ion + PA(14:1(11Z)/15:0) => CDP-DG(14:1(11Z)/15:0) + Pyrophosphate; catalyst: Phosphatidate cytidylyltransferase (CDS1, TAM41); EC 2.7.7.41
7. CDP-DG(14:1(11Z)/15:0) + Glycerol 3-phosphate => Cytidine monophosphate + PGP(16:0/16:0) + Hydrogen Ion; catalyst: CDP-diacylglycerol--glycerol-3-phosphate 3-phosphatidyltransferase (PGS1); EC 2.7.8.5
8. Water + PGP(16:0/16:0) => PG(16:0/16:0) + Phosphate; catalyst: Phosphatidylglycerophosphatase GEP4, mitochondrial (GEP4); EC 3.1.3.27
9. CDP-DG(15:0/24:0) + PG(16:0/16:0) => Cytidine monophosphate + CL(14:1(11Z)/15:0/15:0/24:0) + Hydrogen Ion; catalyst: Cardiolipin synthase (CMP-forming) (CRD1); EC 2.7.8.41
10. CL(14:1(11Z)/15:0/15:0/24:0) => CL(14:1(11Z)/15:0/15:0/24:0) (the change is not specified)
11. CL(14:1(11Z)/15:0/15:0/24:0) => 1-MLCL(0:0/15:0/15:0/24:0); catalyst: lipase Cldp1 (CENPK1137D_3078)
12. 1-MLCL(0:0/15:0/15:0/24:0) => 2-MLCL(15:0/15:0/24:0/0:0)
13. 2-MLCL(15:0/15:0/24:0/0:0) => 2-MLCL(15:0/15:0/24:0/0:0) (the change is not specified)
14. 2-MLCL(15:0/15:0/24:0/0:0) => CL(14:1(11Z)/15:0/15:0/24:0); catalyst: transacylase Taz1p (CENPK1137D_1833)

Proteins:
Glycerol-3-phosphate O-acyltransferase 2 (GPT2, P36148); Glycerol-3-phosphate O-acyltransferase 1 (SCT1, P32784); acyl-CoA:lyso-phospholipid acyltransferase (ALE1, Q08548); Probable 1-acyl-sn-glycerol-3-phosphate acyltransferase (SLC1, P33333); Lipase 4 (TGL4, P36165); Lysophosphatidic acid:oleoyl-CoA acyltransferase 1 (LOA1, Q06508); Lipase 5 (TGL5, Q12043); CDP-diacylglycerol--glycerol-3-phosphate 3-phosphatidyltransferase (PGS1, P25578); Phosphatidate cytidylyltransferase, mitochondrial (TAM41, P53230); Phosphatidylglycerophosphatase GEP4, mitochondrial (GEP4, P38812); Protein UPS1, mitochondrial (UPS1, Q05776); Mitochondrial distribution and morphology protein 34 (MDM34, P53083); Phosphatidate cytidylyltransferase (CDS1, P38221); Mitochondrial distribution and morphology protein 35 (MDM35, O60200); Maintenance of mitochondrial morphology protein 1 (MMM1, P41800); Mitochondrial distribution and morphology protein 10 (MDM10, P18409); Mitochondrial distribution and morphology protein 12 (MDM12, Q92328); Cardiolipin synthase (CMP-forming) (CRD1, Q07560); lipase Cldp1 (CENPK1137D_3078, N1P9W4); transacylase Taz1p (CENPK1137D_1833, N1NWI7)

Metabolites:
(2E)-Hexadecenoyl-CoA; 1-MLCL(0:0/15:0/15:0/24:0); 1-palmitoylglycerol 3-phosphate; 2-MLCL(15:0/15:0/24:0/0:0); CDP-DG(14:1(11Z)/15:0); CDP-DG(15:0/24:0); CL(14:1(11Z)/15:0/15:0/24:0); Coenzyme A; Cytidine monophosphate; Cytidine triphosphate; Glycerol 3-phosphate; Glycerone phosphate; Hydrogen Ion; NADP; NADPH; PA(14:1(11Z)/15:0); PG(16:0/16:0); PGP(16:0/16:0); Palmityl-CoA; Phosphate; Pyrophosphate; Water

References:
PMID 8196651, PMID 7961476, PMID 15210723, PMID 7476212, PMID 8789261, PMID 9169874, PMID 11544256, PMID 8196765, PMID 24374639, PMID 7608137, PMID 1332308, PMID 8972579, PMID 8203164